Organism: Homo sapiens
Category: Metabolic

## Reactions and transport
1. NADH + Dihydroxyacetone phosphate + Hydrogen Ion => NAD + Glycerol 3-phosphate; catalyst: Glycerol-3-phosphate dehydrogenase [NAD(+)], cytoplasmic (GPD1)
2. Isoeicosanoyl-CoA + Glycerol 3-phosphate => Coenzyme A + LPA(i-20:0/0:0); catalyst: Glycerol-3-phosphate acyltransferase 1, mitochondrial (GPAM)
3. LPA(i-20:0/0:0) + Isoeicosanoyl-CoA => Coenzyme A + PA(i-20:0/i-20:0); catalyst: 1-acyl-sn-glycerol-3-phosphate acyltransferase alpha (AGPAT1)
4. Water + PA(i-20:0/i-20:0) => DG(i-20:0/i-20:0/0:0) + Phosphate; catalyst: Phosphatidate phosphatase LPIN1 (LPIN1)
5. DG(i-20:0/i-20:0/0:0) + Isononadecanoyl-CoA => Coenzyme A + TG(i-20:0/i-20:0/i-19:0); catalyst: Diacylglycerol O-acyltransferase 1 (DGAT1)

## Linked pathways
Glycolysis via Dihydroxyacetone phosphate

## Proteins
Glycerol-3-phosphate acyltransferase 1, mitochondrial (GPAM, Q9HCL2); Glycerol-3-phosphate dehydrogenase [NAD(+)], cytoplasmic (GPD1, P21695); 1-acyl-sn-glycerol-3-phosphate acyltransferase alpha (AGPAT1, Q99943); Diacylglycerol O-acyltransferase 1 (DGAT1, O75907); Phosphatidate phosphatase LPIN1 (LPIN1, Q14693)

## Metabolites
Coenzyme A; DG(i-20:0/i-20:0/0:0); Dihydroxyacetone phosphate; Glycerol 3-phosphate; Hydrogen Ion; Isoeicosanoyl-CoA; Isononadecanoyl-CoA; LPA(i-20:0/0:0); NAD; NADH; PA(i-20:0/i-20:0); Phosphate; TG(i-20:0/i-20:0/i-19:0); Water

## Summary
A triglyceride (TG, triacylglycerol, TAG, or triacylglyceride) is an ester derived from glycerol and three fatty acids. Triglycerides are the main constituents of body fat in humans and other animals, as well as vegetable fat. They are also present in the blood to enable the bidirectional transference of adipose fat and blood glucose from the liver, and are a major component of human skin oils. (Wikipedia) De novo biosynthesis of triglycerides is also known as the phosphatidic acid pathway, and it is mainly associated with the liver and adipose tissue. All membrane-localized enzymes are coloured dark green in the image. First, dihydroxyacetone phosphate (or glycerone phosphate) from glycolysis is used by the cytosolic enzyme glycerol-3-phosphate dehydrogenase [NAD(+)] to synthesize sn-glycerol 3-phosphate. Second, the mitochondrial outer membrane enzyme glycerol-3-phosphate acyltransferase esterifies an acyl-group to the sn-1 position of sn-glycerol 3-phosphate to form 1-acyl-sn-glycerol 3-phosphate (lysophosphatidic acid or LPA). The next three steps are localized to the endoplasmic reticulum membrane. The enzyme 1-acyl-sn-glycerol-3-phosphate acyltransferase converts LPA into phosphatidic acid (1,2-diacyl-sn-glycerol 3-phosphate) by esterifying an acyl-group to the sn-2 position of the glycerol backbone. Next, magnesium-dependent phosphatidate phosphatase catalyzes the conversion of phosphatidic acid into diacylglycerol. Last, the enzyme diacylglycerol O-acyltransferase synthesizes triacylglycerol from diacylglycerol and a fatty acyl-CoA.

## References
PMID 18238778, PMID 21873652, PMID 16214399, PMID 8944226, PMID 24549054, PMID 7772607, PMID 14702039, PMID 17974005

Pathway: De Novo Triacylglycerol Biosynthesis TG(i-20:0/i-20:0/i-19:0) (SMP0040616, PW041520)